Pyruvate metabolism in an organism or community that the file does not name
Subsystem of ST32123_grampos_2022gapclosed (jeremymchacon/comets_protocols), a genome-scale metabolic model of an organism or community that the file does not name. It holds 13 reactions and 18 genes.
The model file names no subsystems; reactions are grouped by the subsystem or pathway that their identifiers have in BiGG, VMH, KEGG or MetaCyc, so a group may be only a fragment of its pathway.

1. Acetate kinase, EC 2.7.2.15
   Acetate + ATP <=> Acetyl phosphate + ADP  (cytosol)
   Genes: ST2782292455

2. Phosphotransacetylase, EC 2.3.1.8
   Acetyl-CoA + Phosphate <=> Acetyl phosphate + CoA  (cytosol)
   Genes: ST2782292456

3. Acetyl-CoA synthetase, EC 6.2.1.1
   Acetate + ATP + CoA => Acetyl-CoA + AMP + Diphosphate  (cytosol)
   Genes: G_ST2782288210 or ST2782291374 or ST2782294952

4. Lactate racemase, EC 5.1.2.1
   L-Lactate <=> D-Lactate  (cytosol)
   Genes: ST2782287530

5. D-lactate dehydrogenase, EC 1.1.1.28
   D-Lactate + NAD+ <=> H+ + NADH + Pyruvate  (cytosol)
   Genes: ST2782289019

6. Pyruvate Oxidase (2)
   H+ + H2O + 1.5 O2 + Phosphate + Pyruvate => Acetyl phosphate + CO2 + 2 Hydrogen peroxide  (cytosol)
   Genes: ST2782293674

7. Pyruvate decarboxylase, EC 4.1.1.1
   H+ + Pyruvate => Acetaldehyde + CO2  (cytosol)
   Genes: ST2782288555

8. Alcohol dehydrogenase  reverse rxn  acetaldehyde   ethanol, EC 1.1.1.71
   Acetaldehyde + H+ + NADH => Ethanol + NAD+  (cytosol)
   Genes: G_ST2782287109 or ST2782287388

9. Alcohol dehydrogenase (ethanol), EC 1.1.1.71
   Ethanol + NAD+ <=> Acetaldehyde + H+ + NADH  (cytosol)
   Genes: G_ST2782287109 or ST2782287388 or ST2782288023 or ST2782288555 or ST2782289203

10. D-Lactaldehyde NAD+ oxidoreductase (glutathione-formylating)
   Reduced glutathione + D-Lactaldehyde + NAD+ <=> H+ + (R)-S-Lactoylglutathione + NADH  (cytosol)
   Genes: G_ST2782288555 or ST2782289203 or ST2782295185

11. L LACD
   L-Lactate + 2 Ferricytochrome c => Pyruvate + 2 Ferrocytochrome c C42H53FeN8O6S2  (cytosol)
   Genes: ST2782287122

12. Sodium transport out via ABC system, EC 3.6.3.15, 3.6.3.7
   ATP [cytosol] + H2O [cytosol] + Sodium [cytosol] => ADP [cytosol] + H+ [cytosol] + Phosphate [cytosol] + Sodium [extracellular space]
   Genes: ST2782290529

13. Oxaloacetate decarboxylase, EC 4.1.1.3
   H+ + Oxaloacetate => CO2 + Pyruvate  (cytosol)
   Genes: ST2782289195

Genes: ST2782292455, G_ST2782288210, ST2782291374, ST2782294952, G_ST2782287109, ST2782287388, ST2782288023, ST2782288555, ST2782289203, ST2782287530, G_ST2782288555, ST2782295185, ST2782289019, ST2782287122, ST2782290529, ST2782289195, ST2782293674, ST2782292456